# Metabolic pathways - Ovis aries (sheep) (part 5 of 15)
KEGG pathway oas01100
Organism: Ovis aries (sheep) (Eukaryotes > Animals > Mammals > Artiodactyla)
Derived from the reference map by orthology, which does not show that the pathway is active here.

Sphingosine biosynthesis (module M00099, complete in this genome)
4. Dihydroceramide <=> N-Acylsphingosine. Dihydroceramide + 2 Ferrocytochrome b5 + Oxygen + 2 H+ <=> N-Acylsphingosine + 2 Ferricytochrome b5 + 2 H2O (R06519, EC 1.14.19.17). Catalysed by sphingolipid 4-desaturase/C4-monooxygenase: DEGS1 (100192315), DEGS2 (101118389), 101120481.
5. N-Acylsphingosine <=> Sphingosine. N-Acylsphingosine + H2O <=> Fatty acid + Sphingosine (R01494, EC 3.5.1.23). Catalysed by alkaline ceramidase: ACER1 (101106585), ACER2 (101123535); acid ceramidase: ASAH1 (101117904); neutral ceramidase: ASAH2 (101121732).

N-glycan precursor trimming (module M00073, complete in this genome)
1. (Glc)3 (GlcNAc)2 (Man)9 (Asn)1 <=> (Glc)2 (GlcNAc)2 (Man)9 (Asn)1. H2O + G00009 <=> beta-D-Glucose + G00171 (R05979, EC 3.2.1.106). Catalysed by mannosyl-oligosaccharide glucosidase: MOGS (101118003).
2. (Glc)2 (GlcNAc)2 (Man)9 (Asn)1 <=> (Glc)1 (GlcNAc)2 (Man)9 (Asn)1. H2O + G00171 <=> D-Glucose + G00010 (R05980, EC 3.2.1.207). Catalysed by mannosyl-oligosaccharide alpha-1,3-glucosidase: GANAB (101111759).
3. (Glc)1 (GlcNAc)2 (Man)9 (Asn)1 <=> (GlcNAc)2 (Man)9 (Asn)1. H2O + G00010 <=> D-Glucose + G00011 (R05981, EC 3.2.1.207). Catalysed by mannosyl-oligosaccharide alpha-1,3-glucosidase: GANAB.
4. (GlcNAc)2 (Man)9 (Asn)1 <=> (GlcNAc)2 (Man)8 (Asn)1. H2O + G00011 <=> D-Mannose + G10694 (R06722, EC 3.2.1.209). Catalysed by endoplasmic reticulum Man9GlcNAc2 1,2-alpha-mannosidase: 105605821, MAN1B1 (105605822).
5. (GlcNAc)2 (Man)8 (Asn)1 <=> (GlcNAc)2 (Man)5 (Asn)1. G10694 + 3 H2O <=> G00012 + 3 D-Mannose (R12479, EC 3.2.1.113). Catalysed by mannosyl-oligosaccharide alpha-1,2-mannosidase: MAN1A1 (101103326), MAN1A2 (101108177), MAN1C1 (101118089).

Keratan sulfate degradation (module M00079, complete in this genome)
1. Keratan sulfate <=> (Gal)2 (GlcNAc)2 (S)3. Reaction R07805. No gene is listed for this step.
2. (Gal)2 (GlcNAc)2 (S)3 <=> (Gal)2 (GlcNAc)2 (S)2. G01945 + H2O <=> G01977 + Sulfate (R07806, EC 3.1.6.4). Catalysed by N-acetylgalactosamine-6-sulfatase: GALNS (101107214).
3. (Gal)2 (GlcNAc)2 (S)2 <=> (Gal)1 (GlcNAc)2 (S)2. G01977 + H2O <=> G13073 + D-Galactose (R07807, EC 3.2.1.23). Catalysed by beta-galactosidase: GLB1 (101112930).
4. (Gal)1 (GlcNAc)2 (S)2 <=> (Gal)1 (GlcNAc)2 (S)1. G13073 + H2O <=> G13074 + Sulfate (R07808, EC 3.1.6.14). Catalysed by N-acetylglucosamine-6-sulfatase: GNS.
5. (Gal)1 (GlcNAc)2 (S)1 <=> (Gal)1 (GlcNAc)1 (S)1. G13074 + H2O <=> G01391 + N-Acetyl-D-glucosamine (R07809, EC 3.2.1.52). Catalysed by hexosaminidase: HEXA (100145856), HEXB (101111906), 101112162.
  Alternative to steps 4-5: (Gal)1 (GlcNAc)2 (S)2 <=> (Gal)1 (GlcNAc)1 (S)1. G13073 + H2O <=> G01391 + N-Acetyl-D-glucosamine 6-sulfate (R07810, EC 3.2.1.52). Catalysed by hexosaminidase: HEXA, HEXB, 101112162.

Molybdenum cofactor biosynthesis, GTP => molybdenum cofactor (module M00880, complete in this genome)
1. GTP <=> (8S)-3',8-Cyclo-7,8-dihydroguanosine 5'-triphosphate. GTP + S-Adenosyl-L-methionine + Reduced acceptor <=> (8S)-3',8-Cyclo-7,8-dihydroguanosine 5'-triphosphate + 5'-Deoxyadenosine + L-Methionine + Acceptor (R09394, EC 4.1.99.22). Catalysed by GTP 3',8-cyclase / cyclic pyranopterin monophosphate synthase: MOCS1 (101106721).
2. (8S)-3',8-Cyclo-7,8-dihydroguanosine 5'-triphosphate <=> Precursor Z. (8S)-3',8-Cyclo-7,8-dihydroguanosine 5'-triphosphate + H2O <=> Precursor Z + Diphosphate (R11372, EC 4.6.1.17). Catalysed by GTP 3',8-cyclase / cyclic pyranopterin monophosphate synthase: MOCS1.
3. Precursor Z <=> Molybdopterin. Precursor Z + 2 Thiocarboxy-[sulfur-carrier protein] <=> Molybdopterin + 2 Sulfur-carrier protein (R09395, EC 2.8.1.12). Catalysed by molybdopterin synthase catalytic subunit: MOCS2 (101119420).
4. Molybdopterin <=> Adenylated molybdopterin. ATP + Molybdopterin <=> Diphosphate + Adenylated molybdopterin (R09726, EC 2.7.7.75). Catalysed by gephyrin: GPHN (101112228).
5. Adenylated molybdopterin <=> Molybdoenzyme molybdenum cofactor. Adenylated molybdopterin + Molybdate <=> Molybdoenzyme molybdenum cofactor + AMP + H2O (R09735, EC 2.10.1.1). Catalysed by gephyrin: GPHN.

Guanine ribonucleotide degradation, GMP => Urate (module M00959, complete in this genome)
1. GMP <=> Guanosine. GMP + H2O <=> Guanosine + Orthophosphate (R01227, EC 3.1.3.5). Catalysed by 5'-nucleotidase: NT5C1B, NT5DC4, NT5C2, NT5M, NT5C1A, NT5C; 5'-nucleotidase: NT5E.
2. Guanosine <=> Guanine. Guanosine + Orthophosphate <=> Guanine + alpha-D-Ribose 1-phosphate (R02147, EC 2.4.2.1). Catalysed by purine-nucleoside phosphorylase: 101105064, 114114873; purine-nucleoside/S-methyl-5'-thioadenosine phosphorylase / adenosine deaminase: LACC1.
3. Guanine <=> Xanthine. Guanine + H2O <=> Xanthine + Ammonia (R01676, EC 3.5.4.3). Catalysed by guanine deaminase: GDA (101123530).
4. Xanthine <=> Urate. Reaction R02103 (XDH), as in step 7 of module M00958. Alternatively: Reaction R02107 (XDH), as in step 7 of module M00958.

Thyroid hormone biosynthesis, tyrosine => triiodothyronine/thyroxine (module M00043, complete in this genome)
1. L-Tyrosine <=> 3-Iodo-L-tyrosine. Hydroiodic acid + 3-Iodo-L-tyrosine <=> Iodine + L-Tyrosine (R03539, EC 1.11.1.8). Catalysed by thyroid peroxidase: TPO (105606468).
2. 3-Iodo-L-tyrosine <=> 3,5-Diiodo-L-tyrosine. Hydroiodic acid + 3,5-Diiodo-L-tyrosine <=> 3-Iodo-L-tyrosine + Iodine (R03973, EC 1.11.1.8). Catalysed by thyroid peroxidase: TPO.
3. 3,5-Diiodo-L-tyrosine <=> Triiodothyronine. 3-Iodo-L-tyrosine + 3,5-Diiodo-L-tyrosine + Hydrogen peroxide <=> Triiodothyronine + Dehydroalanine + 2 H2O (R03953, EC 1.11.1.8). Catalysed by thyroid peroxidase: TPO.
4. From the product of step 2: 3,5-Diiodo-L-tyrosine <=> Thyroxine. 2 3,5-Diiodo-L-tyrosine + Hydrogen peroxide <=> Thyroxine + Dehydroalanine + 2 H2O (R03208, EC 1.11.1.8). Catalysed by thyroid peroxidase: TPO.

Methionine degradation (module M00035, complete in this genome)
1. L-Methionine <=> S-Adenosyl-L-methionine. Reaction R00177 (MAT2A, MAT1A, MAT2B), as in step 1 of module M00034.
2. S-Adenosyl-L-methionine <=> S-Adenosyl-L-homocysteine. S-Adenosyl-L-methionine + DNA cytosine <=> S-Adenosyl-L-homocysteine + 5-Methylcytosine in DNA (R04858, EC 2.1.1.37). Catalysed by DNA (cytosine-5)-methyltransferase 1: DNMT1 (443549); DNA (cytosine-5)-methyltransferase 3: DNMT3A (100500776).
3. S-Adenosyl-L-homocysteine <=> L-Homocysteine. S-Adenosyl-L-homocysteine + H2O <=> Adenosine + L-Homocysteine (R00192, EC 3.13.2.1). Catalysed by adenosylhomocysteinase: AHCYL1 (101109660), AHCY (101112245), AHCYL2 (101114101).
4. L-Serine + L-Homocysteine <=> L-Cystathionine. L-Serine + L-Homocysteine <=> L-Cystathionine + H2O (R01290, EC 4.2.1.22). Catalysed by cystathionine beta-synthase: CBS (101106301).

Adenine ribonucleotide biosynthesis, IMP => ADP,ATP (module M00049, complete in this genome)
1. IMP <=> N6-(1,2-Dicarboxyethyl)-AMP. GTP + IMP + L-Aspartate <=> GDP + Orthophosphate + N6-(1,2-Dicarboxyethyl)-AMP (R01135, EC 6.3.4.4). Catalysed by adenylosuccinate synthase: ADSS1 (101103928), ADSS2 (101107881).
2. N6-(1,2-Dicarboxyethyl)-AMP <=> AMP. N6-(1,2-Dicarboxyethyl)-AMP <=> Fumarate + AMP (R01083, EC 4.3.2.2). Catalysed by adenylosuccinate lyase: ADSL.
3. AMP => ADP. ATP + AMP <=> 2 ADP (R00127, EC 2.7.4.3). Catalysed by adenylate kinase: AK1 (100302085), AK4 (101103031), AK2 (101110653), AK8 (101113475), AK7 (101121552), AK5 (101121984); adenylate kinase: AK6 (102238525); adenylate/nucleoside-diphosphate kinase: AK9. Alternatively: Nucleoside triphosphate + AMP <=> NDP + ADP (R00333, EC 2.7.4.10). Catalysed by nucleoside-triphosphate--adenylate kinase: AK3 (101113201).
4. ADP <=> ATP. ATP + NDP <=> ADP + Nucleoside triphosphate (R00331, EC 2.7.4.6). Catalysed by nucleoside-diphosphate kinase: 101102072, NME4, NME7, 105601873, NME6, NME3; adenylate/nucleoside-diphosphate kinase: AK9.

Inositol phosphate metabolism, PI=> PIP2 => Ins(1,4,5)P3 => Ins(1,3,4,5)P4 (module M00130, complete in this genome)
1. 1-Phosphatidyl-D-myo-inositol <=> 1-Phosphatidyl-1D-myo-inositol 4-phosphate. ATP + 1-Phosphatidyl-D-myo-inositol <=> ADP + 1-Phosphatidyl-1D-myo-inositol 4-phosphate (R03361, EC 2.7.1.67). Catalysed by phosphatidylinositol 4-kinase A: PI4KA (101117020); phosphatidylinositol 4-kinase type 2: PI4K2B (101105250), PI4K2A (101115415); phosphatidylinositol 4-kinase B: PI4KB (101115244).
2. 1-Phosphatidyl-1D-myo-inositol 4-phosphate <=> 1-Phosphatidyl-D-myo-inositol 4,5-bisphosphate. ATP + 1-Phosphatidyl-1D-myo-inositol 4-phosphate <=> ADP + 1-Phosphatidyl-D-myo-inositol 4,5-bisphosphate (R03469, EC 2.7.1.68). Catalysed by 1-phosphatidylinositol-4-phosphate 5-kinase: PIP5K1B (101107667), PIP5K1A (101114069), PIP5K1C (101115537); phosphatidylinositol-4-phosphate 5-kinase-like protein 1: PIP5KL1 (101109528).
3. 1-Phosphatidyl-D-myo-inositol 4,5-bisphosphate <=> D-myo-Inositol 1,4,5-trisphosphate. 1-Phosphatidyl-D-myo-inositol 4,5-bisphosphate + H2O <=> D-myo-Inositol 1,4,5-trisphosphate + 1,2-Diacyl-sn-glycerol (R03435, EC 3.1.4.11). Catalysed by phosphatidylinositol phospholipase C, gamma-1: PLCG1 (101103341); phosphatidylinositol phospholipase C, delta: PLCD1 (101110367), PLCD4 (101111344), PLCD3 (101118035); phosphatidylinositol phospholipase C, beta: PLCB1 (101103585), PLCB4 (101106864), PLCB2 (101113074), PLCB3 (101116105); phosphatidylinositol phospholipase C, gamma-2: PLCG2 (101122126); phosphatidylinositol phospholipase C, epsilon: PLCE1 (101105703); phosphatidylinositol phospholipase C, zeta: PLCZ1 (101122850); phosphatidylinositol phospholipase C, eta: PLCH1 (101112368), PLCH2 (101121029).
4. D-myo-Inositol 1,4,5-trisphosphate <=> 1D-myo-Inositol 1,3,4,5-tetrakisphosphate. ATP + D-myo-Inositol 1,4,5-trisphosphate <=> ADP + 1D-myo-Inositol 1,3,4,5-tetrakisphosphate (R03433, EC 2.7.1.127). Catalysed by 1D-myo-inositol-triphosphate 3-kinase: ITPKB (101113512), ITPKA (101115627), ITPKC (101120515).

Inositol phosphate metabolism, Ins(1,3,4,5)P4 => Ins(1,3,4)P3 => myo-inositol (module M00131, complete in this genome)
1. 1D-myo-Inositol 1,3,4,5-tetrakisphosphate <=> 1D-myo-Inositol 1,3,4-trisphosphate. 1D-myo-Inositol 1,3,4,5-tetrakisphosphate + H2O <=> 1D-myo-Inositol 1,3,4-trisphosphate + Orthophosphate (R03430, EC 3.1.3.56). Catalysed by inositol polyphosphate 5-phosphatase INPP5A: INPP5A (101110014); inositol polyphosphate 5-phosphatase INPP5J/K: INPP5J (101103674), INPP5K (101115806).
2. 1D-myo-Inositol 1,3,4-trisphosphate <=> D-myo-Inositol 3,4-bisphosphate. 1D-myo-Inositol 1,3,4-trisphosphate + H2O <=> D-myo-Inositol 3,4-bisphosphate + Orthophosphate (R03427, EC 3.1.3.57). Catalysed by inositol polyphosphate 1-phosphatase: INPP1 (101110908).
3. D-myo-Inositol 3,4-bisphosphate <=> 1D-myo-Inositol 3-phosphate. D-myo-Inositol 3,4-bisphosphate + H2O <=> 1D-myo-Inositol 3-phosphate + Orthophosphate (R04372, EC 3.1.3.66). Catalysed by inositol polyphosphate-4-phosphatase: INPP4A (101109605), INPP4B (101112848).
4. 1D-myo-Inositol 3-phosphate <=> myo-Inositol. 1D-myo-Inositol 3-phosphate + H2O <=> myo-Inositol + Orthophosphate (R01187, EC 3.1.3.25). Catalysed by myo-inositol-1(or 4)-monophosphatase: IMPA2 (101105968), IMPA1 (101119912).

Glycosaminoglycan biosynthesis, linkage tetrasaccharide (module M00057, complete in this genome)
1. [Protein]-L-serine <=> (Xyl)1 (Ser)1. UDP-D-xylose + [Protein]-L-serine <=> UDP + G00154 (R05925, EC 2.4.2.26). Catalysed by protein xylosyltransferase: XYLT2 (101107112), XYLT1 (101111512).
2. (Xyl)1 (Ser)1 <=> (Gal)1 (Xyl)1 (Ser)1. UDP-D-galactose + G00154 <=> UDP + G00155 (R05926, EC 2.4.1.133). Catalysed by xylosylprotein 4-beta-galactosyltransferase: B4GALT7 (100316848).
3. (Gal)1 (Xyl)1 (Ser)1 <=> (Gal)2 (Xyl)1 (Ser)1. UDP-D-galactose + G00155 <=> UDP + G00156 (R05927, EC 2.4.1.134). Catalysed by galactosylxylosylprotein 3-beta-galactosyltransferase: B3GALT6 (101105768).
4. (Gal)2 (Xyl)1 (Ser)1 <=> (Gal)2 (GlcA)1 (Xyl)1 (Ser)1. UDP-D-glucuronate + G00156 <=> UDP + G00157 (R05928, EC 2.4.1.135). Catalysed by galactosylgalactosylxylosylprotein 3-beta-glucuronosyltransferase 3: B3GAT3 (101111917).

Melatonin biosynthesis, animals, tryptophan => serotonin => melatonin (module M00037, complete in this genome)
1. L-Tryptophan <=> 5-Hydroxy-L-tryptophan. Tetrahydrobiopterin + L-Tryptophan + Oxygen <=> 5-Hydroxy-L-tryptophan + Dihydrobiopterin + H2O (R01814, EC 1.14.16.4). Catalysed by tryptophan 5-monooxygenase: TPH1 (101113620), TPH2 (101120314).
2. 5-Hydroxy-L-tryptophan <=> Serotonin. 5-Hydroxy-L-tryptophan <=> Serotonin + CO2 (R02701, EC 4.1.1.28). Catalysed by aromatic-L-amino-acid/L-tryptophan decarboxylase: DDC.
3. Serotonin <=> N-Acetylserotonin. Acetyl-CoA + Serotonin <=> CoA + N-Acetylserotonin (R02911, EC 2.3.1.87). Catalysed by arylalkylamine N-acetyltransferase: 105601853, AANAT (443531).
4. N-Acetylserotonin <=> Melatonin. S-Adenosyl-L-methionine + N-Acetylserotonin <=> S-Adenosyl-L-homocysteine + Melatonin (R03130, EC 2.1.1.4). Catalysed by acetylserotonin O-methyltransferase: ASMT (101114754).

Histidine degradation, histidine => N-formiminoglutamate => glutamate (module M00045, complete in this genome)
1. L-Histidine <=> Urocanate. L-Histidine <=> Urocanate + Ammonia (R01168, EC 4.3.1.3). Catalysed by histidine ammonia-lyase: HAL (101119036).
2. Urocanate <=> 4-Imidazolone-5-propanoate. 4-Imidazolone-5-propanoate <=> Urocanate + H2O (R02914, EC 4.2.1.49). Catalysed by urocanate hydratase: UROC1 (101117624).
3. 4-Imidazolone-5-propanoate <=> N-Formimino-L-glutamate. 4-Imidazolone-5-propanoate + H2O <=> N-Formimino-L-glutamate (R02288, EC 3.5.2.7). Catalysed by imidazolonepropionase: AMDHD1 (101121504).
4. N-Formimino-L-glutamate <=> N-Formyl-L-glutamate. Reaction R02286. No gene is listed for this step.
5. N-Formyl-L-glutamate <=> L-Glutamate. Reaction R00525. No gene is listed for this step.
  Alternative to steps 4-5: N-Formimino-L-glutamate <=> L-Glutamate. 5-Formiminotetrahydrofolate + L-Glutamate <=> Tetrahydrofolate + N-Formimino-L-glutamate (R02287, EC 2.1.2.5). Catalysed by glutamate formiminotransferase / formiminotetrahydrofolate cyclodeaminase: FTCD (101106741).

Glycine cleavage system (module M00621, complete in this genome)
1. Glycine + Lipoylprotein <=> [Protein]-S8-aminomethyldihydrolipoyllysine + CO2 (R03425, EC 1.4.4.2). Catalysed by glycine cleavage system P protein (glycine dehydrogenase): GLDC (101117476).
2. [Protein]-S8-aminomethyldihydrolipoyllysine + Tetrahydrofolate <=> Dihydrolipoylprotein + 5,10-Methylenetetrahydrofolate + Ammonia (R04125, EC 2.1.2.10). Catalysed by glycine cleavage system T protein (aminomethyltransferase): AMT (101104276).
3. Dihydrolipoylprotein <=> Lipoylprotein. Dihydrolipoylprotein + NAD+ <=> Lipoylprotein + NADH + H+ (R03815, EC 1.8.1.4). Catalysed by dihydrolipoyl dehydrogenase: DLD.
4. From the substrate of step 2: Glycine + Tetrahydrofolate <=> Ammonia + 5,10-Methylenetetrahydrofolate. Glycine + Tetrahydrofolate + NAD+ <=> 5,10-Methylenetetrahydrofolate + Ammonia + CO2 + NADH + H+ (R01221, EC 1.4.1.27). Catalysed by glycine cleavage system P protein (glycine dehydrogenase): GLDC; dihydrolipoyl dehydrogenase: DLD; glycine cleavage system T protein (aminomethyltransferase): AMT; glycine cleavage system H protein: 101110116, GCSH (101120772), 114113596, 114113605, 114116451.

Galactose degradation, Leloir pathway, galactose => alpha-D-glucose-1P (module M00632, complete in this genome)
1. D-Galactose <=> alpha-D-Galactose (R10619, EC 5.1.3.3). Catalysed by aldose 1-epimerase: GALM (101119196).
2. alpha-D-Galactose <=> alpha-D-Galactose 1-phosphate. ATP + alpha-D-Galactose <=> ADP + alpha-D-Galactose 1-phosphate (R01092, EC 2.7.1.6). Catalysed by galactokinase: GALK1 (101119657).
3. alpha-D-Galactose 1-phosphate + UDP-glucose <=> UDP-alpha-D-galactose + D-Glucose 1-phosphate. UDP-glucose + alpha-D-Galactose 1-phosphate <=> D-Glucose 1-phosphate + UDP-alpha-D-galactose (R00955, EC 2.7.7.12). Catalysed by UDPglucose--hexose-1-phosphate uridylyltransferase: GALT (101120986).
4. UDP-alpha-D-galactose <=> UDP-glucose. UDP-glucose <=> UDP-alpha-D-galactose (R00291, EC 5.1.3.2). Catalysed by UDP-glucose 4-epimerase: GALE (101120144).

Sulfoglycolipids biosynthesis, ceramide/1-alkyl-2-acylglycerol => sulfatide/seminolipid (module M00067, complete in this genome)
1. N-Acylsphingosine <=> Galactosylceramide. UDP-alpha-D-galactose + N-Acylsphingosine <=> UDP + Galactosylceramide (R01500, EC 2.4.1.47). Catalysed by ceramide galactosyltransferase: UGT8 (101113069).
2. Galactosylceramide <=> Sulfatide. 3'-Phosphoadenylyl sulfate + Galactosylceramide <=> Adenosine 3',5'-bisphosphate + Sulfatide (R04017, EC 2.8.2.11). Catalysed by galactosylceramide sulfotransferase: GAL3ST1 (101112599).
3. New starting compound: 1-Alkyl-2-acylglycerol <=> Galactosyl-1-alkyl-2-acylglycerol. 1-Alkyl-2-acylglycerol + UDP-alpha-D-galactose <=> Galactosyl-1-alkyl-2-acylglycerol + UDP (R10804, EC 2.4.1.47). Catalysed by ceramide galactosyltransferase: UGT8.
4. Galactosyl-1-alkyl-2-acylglycerol <=> Seminolipid. 3'-Phosphoadenylyl sulfate + Galactosyl-1-alkyl-2-acylglycerol <=> Adenosine 3',5'-bisphosphate + Seminolipid (R10805, EC 2.8.2.11). Catalysed by galactosylceramide sulfotransferase: GAL3ST1.

Dermatan sulfate degradation (module M00076, complete in this genome)
1. Dermatan sulfate <=> (GalNAc)2 (GlcA)1 (LIdoA)1 (S)3. Reaction R07820. No gene is listed for this step.
2. (GalNAc)2 (GlcA)1 (LIdoA)1 (S)3 <=> (GalNAc)2 (GlcA)1 (LIdoA)1 (S)2. G13041 + H2O <=> G13042 + Sulfate (R07821, EC 3.1.6.13). Catalysed by iduronate 2-sulfatase: IDS.
3. (GalNAc)2 (GlcA)1 (LIdoA)1 (S)2 <=> (GalNAc)2 (GlcA)1 (S)2. G13042 + H2O <=> G12336 + L-Iduronic acid (R07822, EC 3.2.1.76). Catalysed by L-iduronidase: IDUA.
4. (GalNAc)2 (GlcA)1 (S)2 <=> (GalNAc)2 (GlcA)1 (S)1. G12336 + H2O <=> G13043 + Sulfate (R07823, EC 3.1.6.12). Catalysed by arylsulfatase B: ARSB (101108314).
5. (GalNAc)2 (GlcA)1 (S)1 <=> DWA-2. G13043 + H2O <=> DWA-2 + N-Acetylgalactosamine (R07824, EC 3.2.1.35). Catalysed by hyaluronoglucosaminidase: 101101889, 101102143, HYAL4 (101106519), 101107188, HYAL1 (101121207), HYAL3 (101121461), HYAL2 (443154).

Fatty acid biosynthesis, initiation (module M00082, complete in this genome)
1. Acetyl-CoA <=> Malonyl-CoA. ATP + Acetyl-CoA + HCO3- <=> ADP + Orthophosphate + Malonyl-CoA (R00742, EC 6.4.1.2). Catalysed by acetyl-CoA carboxylase / biotin carboxylase 2: ACACB (101114816); acetyl-CoA carboxylase / biotin carboxylase 1: ACACA (443186).
2. Malonyl-CoA <=> Malonyl-[acyl-carrier protein]. Malonyl-CoA + Acyl-carrier protein <=> CoA + Malonyl-[acyl-carrier protein] (R01626, EC 2.3.1.39, 2.3.1.85). Catalysed by [acyl-carrier-protein] S-malonyltransferase: MCAT (101116642); fatty acid synthase, animal type: FASN.
3. From the substrate of step 1: Acetyl-CoA <=> Acetyl-[acyl-carrier protein]. Acetyl-CoA + Acyl-carrier protein <=> CoA + Acetyl-[acyl-carrier protein] (R01624, EC 2.3.1.85). Catalysed by fatty acid synthase, animal type: FASN.
4. Acetyl-[acyl-carrier protein] + Malonyl-[acyl-carrier protein] <=> Acetoacetyl-[acp]. Reaction R04355 (FASN, OXSM), as in step 1 of module M00083.

Triacylglycerol biosynthesis (module M00089, complete in this genome)
1. sn-Glycerol 3-phosphate <=> 1-Acyl-sn-glycerol 3-phosphate. sn-Glycerol 3-phosphate + Acyl-CoA <=> 1-Acyl-sn-glycerol 3-phosphate + CoA (R00851, EC 2.3.1.15). Catalysed by glycerol-3-phosphate O-acyltransferase 1/2: GPAT2 (101116221), GPAM (101120972); glycerol-3-phosphate O-acyltransferase 3/4: GPAT4 (101117217), GPAT3 (101119394).
2. 1-Acyl-sn-glycerol 3-phosphate <=> Phosphatidate. Phosphatidate + CoA <=> 1-Acyl-sn-glycerol 3-phosphate + Acyl-CoA (R02241, EC 2.3.1.51). Catalysed by lysophosphatidate acyltransferase: AGPAT2 (101114511), AGPAT1 (443121); lysocardiolipin and lysophospholipid acyltransferase: LCLAT1 (101103884); lysophospholipid acyltransferase 1/2: MBOAT1 (101111235), MBOAT2 (101116033); lysophosphatidic acid acyltransferase / lysophosphatidylinositol acyltransferase: AGPAT3 (101107246), AGPAT4 (101112654); lysophosphatidiate acyltransferase: AGPAT5 (101103870).
3. Phosphatidate <=> 1,2-Diacyl-sn-glycerol. Phosphatidate + H2O <=> 1,2-Diacyl-sn-glycerol + Orthophosphate (R02239, EC 3.1.3.4). Catalysed by phospholipid phosphatase: PLPP3 (101102020), PLPP2 (101106938), PLPP1 (101115312); phosphatidate phosphatase LPIN: LPIN3 (101106450), LPIN1 (101120647), LPIN2 (101123258).
4. 1,2-Diacyl-sn-glycerol <=> Triacylglycerol. Triacylglycerol + CoA <=> 1,2-Diacyl-sn-glycerol + Acyl-CoA (R02251, EC 2.3.1.20). Catalysed by diacylglycerol O-acyltransferase 1: DGAT1 (100126245); diacylglycerol O-acyltransferase 2: DGAT2 (101110535); 2-acylglycerol O-acyltransferase 3: 101117229, 101122246.

UDP-GlcNAc biosynthesis, eukaryotes, Fru-6P => UDP-GlcNAc (module M00892, complete in this genome)
1. D-Fructose 6-phosphate <=> D-Glucosamine 6-phosphate. L-Glutamine + D-Fructose 6-phosphate <=> L-Glutamate + D-Glucosamine 6-phosphate (R00768, EC 2.6.1.16). Catalysed by glutamine---fructose-6-phosphate transaminase (isomerizing): GFPT1 (101116643), GFPT2 (101120570).
2. D-Glucosamine 6-phosphate <=> N-Acetyl-D-glucosamine 6-phosphate. Acetyl-CoA + D-Glucosamine 6-phosphate <=> CoA + N-Acetyl-D-glucosamine 6-phosphate (R02058, EC 2.3.1.4). Catalysed by glucosamine-phosphate N-acetyltransferase: GNPNAT1 (101115460).
3. N-Acetyl-D-glucosamine 6-phosphate <=> N-Acetyl-alpha-D-glucosamine 1-phosphate (R08193, EC 5.4.2.3). Catalysed by phosphoacetylglucosamine mutase: PGM3 (101115283).
4. N-Acetyl-alpha-D-glucosamine 1-phosphate <=> UDP-N-acetyl-alpha-D-glucosamine. UTP + N-Acetyl-alpha-D-glucosamine 1-phosphate <=> Diphosphate + UDP-N-acetyl-alpha-D-glucosamine (R00416, EC 2.7.7.23). Catalysed by UDP-N-acetylglucosamine/UDP-N-acetylgalactosamine diphosphorylase: UAP1 (101109315), UAP1L1 (105606002).

Proline metabolism (module M00972, complete in this genome)
1. L-Ornithine <=> L-Glutamate 5-semialdehyde. L-Ornithine + 2-Oxoglutarate <=> L-Glutamate 5-semialdehyde + L-Glutamate (R00667, EC 2.6.1.13). Catalysed by ornithine--oxo-acid transaminase: OAT (101114229).
2. L-Glutamate 5-semialdehyde <=> (S)-1-Pyrroline-5-carboxylate. L-Glutamate 5-semialdehyde <=> (S)-1-Pyrroline-5-carboxylate + H2O (R03314). Non-enzymatic.
3. (S)-1-Pyrroline-5-carboxylate <=> L-Proline. L-Proline + NAD+ <=> (S)-1-Pyrroline-5-carboxylate + NADH + H+ (R01248, EC 1.5.1.2). Catalysed by pyrroline-5-carboxylate reductase: PYCR2 (101111821), PYCR1 (101113161), PYCR3 (101117514). Alternatively: L-Proline + NADP+ <=> (S)-1-Pyrroline-5-carboxylate + NADPH + H+ (R01251, EC 1.5.1.2). Catalysed by pyrroline-5-carboxylate reductase: PYCR2, PYCR1, PYCR3.
4. L-Proline <=> (S)-1-Pyrroline-5-carboxylate. L-Proline + Quinone <=> (S)-1-Pyrroline-5-carboxylate + Hydroquinone (R01253, EC 1.5.5.2). Catalysed by proline dehydrogenase: PRODH (101107260).

GPI-anchor remodeling (module M00983, complete in this genome)
1. C22970 <=> C22971. C22970 + H2O <=> C22971 + Hexadecanoic acid (R13398, EC 3.-.-.-). Catalysed by GPI inositol-deacylase: PGAP1 (101120808).
2. C22971 <=> C22963. C22971 + H2O <=> C22963 + Ethanolamine phosphate (R13399, EC 3.1.-.-). Catalysed by ethanolamine phosphate phosphodiesterase: MPPE1 (101105710).
3. C22963 <=> C22964. C22963 + H2O <=> C22964 + Unsaturated fatty acid (R13394, EC 3.1.1.-). Catalysed by post-GPI attachment to proteins factor 3: PGAP3 (101104078).
4. C22964 <=> C22965. C22964 + Stearoyl-CoA <=> C22965 + CoA (R13396, EC 2.3.1.-). Catalysed by post-GPI attachment to proteins factor 2: PGAP2 (101117104).

Serine biosynthesis, glycerate-3P => serine (module M00020, complete in this genome)
1. 3-Phospho-D-glycerate <=> 3-Phosphonooxypyruvate. 3-Phospho-D-glycerate + NAD+ <=> 3-Phosphonooxypyruvate + NADH + H+ (R01513, EC 1.1.1.95). Catalysed by D-3-phosphoglycerate dehydrogenase / 2-oxoglutarate reductase: PHGDH (101111328).
2. 3-Phosphonooxypyruvate <=> O-Phospho-L-serine. O-Phospho-L-serine + 2-Oxoglutarate <=> 3-Phosphonooxypyruvate + L-Glutamate (R04173, EC 2.6.1.52). Catalysed by phosphoserine aminotransferase: PSAT1 (101120382).
3. O-Phospho-L-serine <=> L-Serine. O-Phospho-L-serine + H2O <=> L-Serine + Orthophosphate (R00582, EC 3.1.3.3). Catalysed by phosphoserine phosphatase: PSPH (100145875).

GABA (gamma-Aminobutyrate) shunt (module M00027, complete in this genome)
1. L-Glutamate <=> 4-Aminobutanoate. L-Glutamate <=> 4-Aminobutanoate + CO2 (R00261, EC 4.1.1.15). Catalysed by glutamate decarboxylase: GAD2 (101106448), 101117393, 101117810.
2. 4-Aminobutanoate <=> Succinate semialdehyde. 4-Aminobutanoate + 2-Oxoglutarate <=> Succinate semialdehyde + L-Glutamate (R01648, EC 2.6.1.19). Catalysed by 4-aminobutyrate aminotransferase / (S)-3-amino-2-methylpropionate transaminase: ABAT (101105462).
3. Succinate semialdehyde <=> Succinate. Succinate semialdehyde + NAD+ + H2O <=> Succinate + NADH + H+ (R00713, EC 1.2.1.24). Catalysed by succinate-semialdehyde dehydrogenase: ALDH5A1 (101107828).

C10-C20 isoprenoid biosynthesis, non-plant eukaryotes (module M00367, complete in this genome)
1. Dimethylallyl diphosphate + Isopentenyl diphosphate <=> Geranyl diphosphate. Dimethylallyl diphosphate + Isopentenyl diphosphate <=> Diphosphate + Geranyl diphosphate (R01658, EC 2.5.1.1). Catalysed by farnesyl diphosphate synthase: FDPS (101119093); geranylgeranyl diphosphate synthase, type III: GGPS1 (101114414).
2. Geranyl diphosphate + Isopentenyl diphosphate <=> trans,trans-Farnesyl diphosphate. Geranyl diphosphate + Isopentenyl diphosphate <=> Diphosphate + trans,trans-Farnesyl diphosphate (R02003, EC 2.5.1.10). Catalysed by farnesyl diphosphate synthase: FDPS; geranylgeranyl diphosphate synthase, type III: GGPS1.
3. trans,trans-Farnesyl diphosphate + Isopentenyl diphosphate <=> Geranylgeranyl diphosphate. trans,trans-Farnesyl diphosphate + Isopentenyl diphosphate <=> Diphosphate + Geranylgeranyl diphosphate (R02061, EC 2.5.1.29). Catalysed by geranylgeranyl diphosphate synthase, type III: GGPS1.

Inositol phosphate metabolism, Ins(1,3,4)P3 => phytate (module M00132, complete in this genome)
1. 1D-myo-Inositol 1,3,4-trisphosphate <=> 1D-myo-Inositol 1,3,4,6-tetrakisphosphate. ATP + 1D-myo-Inositol 1,3,4-trisphosphate <=> ADP + 1D-myo-Inositol 1,3,4,6-tetrakisphosphate (R03429, EC 2.7.1.159). Catalysed by inositol-1,3,4-trisphosphate 5/6-kinase / inositol-tetrakisphosphate 1-kinase: ITPK1 (101115161).
2. 1D-myo-Inositol 1,3,4,6-tetrakisphosphate <=> 1D-myo-Inositol 1,3,4,5,6-pentakisphosphate. ATP + 1D-myo-Inositol 1,3,4,6-tetrakisphosphate <=> ADP + 1D-myo-Inositol 1,3,4,5,6-pentakisphosphate (R03478, EC 2.7.1.140). Catalysed by inositol-polyphosphate multikinase: IPMK (101120714).
3. 1D-myo-Inositol 1,3,4,5,6-pentakisphosphate <=> Phytic acid. Phytic acid + ADP <=> 1D-myo-Inositol 1,3,4,5,6-pentakisphosphate + ATP (R05202, EC 2.7.1.158). Catalysed by inositol-pentakisphosphate 2-kinase: IPPK (101107928).

Glycosaminoglycan biosynthesis, chondroitin sulfate backbone (module M00058, complete in this genome)
1. (Gal)2 (GlcA)1 (Xyl)1 (Ser)1 <=> (Gal)2 (GalNAc)1 (GlcA)1 (Xyl)1 (Ser)1. UDP-N-acetyl-D-galactosamine + G00157 <=> UDP + G00158 (R05929, EC 2.4.1.174). Catalysed by chondroitin sulfate N-acetylgalactosaminyltransferase 1/2: CSGALNACT2 (101118243), CSGALNACT1 (101120469).
2. (Gal)2 (GalNAc)1 (GlcA)1 (Xyl)1 (Ser)1 <=> (Gal)2 (GalNAc)1 (GlcA)2 (Xyl)1 (Ser)1. UDP-D-glucuronate + G00158 <=> UDP + G00159 (R05931, EC 2.4.1.226). Catalysed by chondroitin polymerizing factor: CHPF (101114088); chondroitin polymerizing factor 2: CHPF2 (101114606); chondroitin sulfate synthase: CHSY3 (101104485), CHSY1 (101109305), 114109570.
3. (Gal)2 (GalNAc)1 (GlcA)2 (Xyl)1 (Ser)1 <=> (Gal)2 (GalNAc)2 (GlcA)2 (Xyl)1 (Ser)1. UDP-N-acetyl-D-galactosamine + G00159 <=> UDP + G00160 (R05932, EC 2.4.1.175). Catalysed by chondroitin polymerizing factor: CHPF; chondroitin sulfate synthase: CHSY3, CHSY1, 114109570.

Glycosaminoglycan biosynthesis, heparan sulfate backbone (module M00059, complete in this genome)
1. (Gal)2 (GlcA)1 (Xyl)1 (Ser)1 <=> (Gal)2 (GlcA)1 (GlcNAc)1 (Xyl)1 (Ser)1. UDP-N-acetyl-D-glucosamine + G00157 <=> UDP + G00162 (R05930, EC 2.4.1.223). Catalysed by alpha-1,4-N-acetylglucosaminyltransferase EXTL2: EXTL2 (101115079); alpha-1,4-N-acetylglucosaminyltransferase EXTL3: EXTL3 (101108814).
2. (Gal)2 (GlcA)1 (GlcNAc)1 (Xyl)1 (Ser)1 <=> (Gal)2 (GlcA)2 (GlcNAc)1 (Xyl)1 (Ser)1. UDP-D-glucuronate + G00162 <=> UDP + G00163 (R05935, EC 2.4.1.225). Catalysed by glucuronyl/N-acetylglucosaminyl transferase EXT1: EXT1 (101114877); glucuronyl/N-acetylglucosaminyl transferase EXT2: EXT2 (101110867).
3. (Gal)2 (GlcA)2 (GlcNAc)1 (Xyl)1 (Ser)1 <=> (Gal)2 (GlcA)2 (GlcNAc)2 (Xyl)1 (Ser)1. UDP-N-acetyl-D-glucosamine + G00163 <=> UDP + G00164 (R05936, EC 2.4.1.224). Catalysed by alpha-1,4-N-acetylglucosaminyltransferase EXTL1: EXTL1 (101113394); alpha-1,4-N-acetylglucosaminyltransferase EXTL3: EXTL3.

Creatine pathway (module M00047, complete in this genome)
1. L-Arginine <=> Guanidinoacetate. L-Arginine + Glycine <=> L-Ornithine + Guanidinoacetate (R00565, EC 2.1.4.1). Catalysed by glycine amidinotransferase: GATM (100174904).
2. Guanidinoacetate <=> Creatine. S-Adenosyl-L-methionine + Guanidinoacetate <=> S-Adenosyl-L-homocysteine + Creatine (R01883, EC 2.1.1.2). Catalysed by guanidinoacetate N-methyltransferase: GAMT (101114955).
3. Creatine <=> Phosphocreatine. ATP + Creatine <=> ADP + Phosphocreatine (R01881, EC 2.7.3.2). Catalysed by creatine kinase: CKB (100190977), 101108520, CKMT2 (101122189); creatine kinase M-type: CKM (101112841).
4. Phosphocreatine <=> Creatinine. Phosphocreatine <=> Creatinine + Orthophosphate (R07420). Non-enzymatic.

Conjugated bile acid biosynthesis, cholate => taurocholate/glycocholate (module M00106, complete in this genome)
1. Cholic acid <=> Choloyl-CoA. ATP + Cholic acid + CoA <=> AMP + Diphosphate + Choloyl-CoA (R02794, EC 6.2.1.7). Catalysed by solute carrier family 27 (fatty acid transporter), member 5: SLC27A5 (101120689).
